GCF_964063755.1_Latilactobacillus_sakei_CIRM-BIA1912_protein_gapfilled_noO2_appliedMedium (Shinzen31/models_gapfilled): Galactose metabolism
Organism: an organism or community that the file does not name
11 reactions and 8 genes.
The model file names no subsystems; reactions are grouped by the subsystem or pathway that their identifiers have in BiGG, VMH, KEGG or MetaCyc, so a group may be only a fragment of its pathway.

- N-Acetyl-D-galactosamine 6-phosphate + H2O <-> D-Galactosamine 6-phosphate + Acetate in the cytosol. N-Acetyl-D-galactosamine 6-phosphate amidohydrolase (EC 3.5.1.25), encoded by WP_011375281.1.
- Manninotriose + H2O -> Melibiose + Galactose in the cytosol. rxn03838 (EC 3.2.1.22), encoded by WP_056946919.1.
- H2O + Melibiose <-> D-Glucose + Galactose in the cytosol. melibiose galactohydrolase (EC 3.2.1.22), encoded by WP_056946919.1.
- ATP + Galactose -> ADP + H+ + D-Galactose 1-phosphate in the cytosol. ATP:D-galactose 1-phosphotransferase (EC 2.7.1.6), encoded by WP_056948366.1.
- D-Galactose 1-phosphate + UTP -> UDP-galactose + PPi in the cytosol. UTP:alpha-D-galactose-1-phosphate uridylyltransferase (EC 2.7.7.10), encoded by WP_056948370.1.
- UDP-glucose + D-Galactose 1-phosphate <-> UDP-galactose + Glucose-1-phosphate in the cytosol. UDPglucose:alpha-D-galactose-1-phosphate uridylyltransferase (EC 2.7.7.12), encoded by WP_056948370.1.
- UDP-glucose <-> UDP-galactose in the cytosol. UDPglucose 4-epimerase (EC 5.1.3.2), encoded by WP_056948368.1 or WP_099947692.1.
- D-Tagatose 6-phosphate + ATP -> D-Tagatose 1,6-biphosphate + ADP + H+ in the cytosol. ATP:D-tagatose-6-phosphate 1-phosphotransferase (EC 2.7.1.11, 2.7.1.144, 2.7.1.56), encoded by WP_011374735.1.
- Stachyose + H2O -> Galactose + Melitose in the cytosol. a-galactosidase (stachyose) (EC 3.2.1.22), encoded by WP_056946919.1.
- Melitose + H2O -> Sucrose + Galactose in the cytosol. Raffinose galactohydrolase (EC 3.2.1.22), encoded by WP_056946919.1.
- Sucrose + H2O -> D-Fructose + D-Glucose in the cytosol. sucrose glucohydrolase (EC 3.2.1.10, 3.2.1.20, 3.2.1.48), encoded by WP_099947771.1.